Pathway: Sulfur cycle - Methylobacterium brachiatum
KEGG pathway mbrc01320
Organism: Methylobacterium brachiatum (Prokaryotes > Bacteria > Alphaproteobacteria > Methylobacterium)
The steps and any description are KEGG's general ones. This genome's genes are matched to them by orthology.
Only part of this genome's gene assignments is listed here.
Class: Pathway map

[Reactions]
- Sulfate => Adenylyl sulfate. ATP + Sulfate <=> Diphosphate + Adenylyl sulfate (R00529, EC 2.7.7.4). Catalysed by sulfate adenylyltransferase subunit 1: cysN (EBB05_08500); sulfate adenylyltransferase subunit 2: cysD (EBB05_08495).
- Thiosulfate => Sulfate. Thiosulfate + 5 H2O + 8 Ferricytochrome c <=> 2 Sulfate + 8 Ferrocytochrome c + 10 H+ (R10151). Catalysed by L-cysteine S-thiosulfotransferase: soxX (EBB05_13060); sulfane dehydrogenase subunit SoxC: soxC (EBB05_13035), soxC (EBB05_27120); sulfur-oxidizing protein SoxZ: soxZ (EBB05_13050).

[Modules complete in this genome]
- Sulfur oxidation, SOX system, thiosulfate => sulfate (M00595)
